Propanoate metabolism in Actinotignum urinale
Subsystem of 190146.13 (emmamglass/ProbioticsAndWomensHealth), a genome-scale metabolic model of Actinotignum urinale. It holds 7 reactions and 7 genes.
The model file names no subsystems; reactions are grouped by the subsystem or pathway that their identifiers have in BiGG, VMH, KEGG or MetaCyc, so a group may be only a fragment of its pathway.
Gene identifiers with a prefix, such as mrb:Mrub_1301, appear to be sequence matches in KEGG and can belong to other species.

reaction | equation | compartment | EC | gene rule | PMID
rxn35418_c: ATP:propanoate adenyltransferase | Propionate + ATP => Propionyladenylate + PPi | cytosol | 6.2.1.1, 6.2.1.17 | mrb:Mrub_1301 | -
rxn35424_c: Propionyladenylate:Coa Propionyltransferase | CoA + Propionyladenylate <=> AMP + H+ + Propionyl-CoA | cytosol | 6.2.1.1, 6.2.1.17 | mrb:Mrub_1301 | -
rxn35425_c: 2-Oxobutanoate formate lyase | CoA + 2-Oxobutyrate <=> Formate + Propionyl-CoA | cytosol | 2.3.1.-, 2.3.1.54 | asg:FB03_03545 or asg:FB03_03550 | -
rxn28107_c: PTAALT-RXN | Phosphate + Propionyl-CoA <=> Propionyl phosphate + CoA | cytosol | 2.3.1.-, 2.3.1.222, 2.3.1.8 | asg:FB03_03560 | -
rxn28091_c: ATP:propanoate phosphotransferase | ATP + Propionate <=> ADP + Propionyl phosphate | cytosol | 2.7.2.1, 2.7.2.15 | asg:FB03_03565 | -
rxn00741_c: 2-Hydroxybutyrate:NAD+ oxidoreductase | 2-Hydroxybutyrate + NAD <=> NADH + H+ + 2-Oxobutyrate | cytosol | 1.1.1.27 | myl:C3E77_14870 | -
rxn01615_c: Propane-1,2-diol:NAD+ oxidoreductase | 1,2-Propanediol + NAD <=> NADH + H+ + L-Lactaldehyde | cytosol | 1.1.1.77 | asg:FB03_05435 | -